One subsystem of Blautia obeum ATCC 29174 (cgj-tang/MAMBO_MCMC_run), a genome-scale metabolic model of Blautia obeum ATCC 29174: 8 reactions and 11 genes.
The model file names no subsystems; reactions are grouped by the subsystem or pathway that their identifiers have in BiGG, VMH, KEGG or MetaCyc, so a group may be only a fragment of its pathway.

- L-alanine <=> D-alanine in the cytosol. alanine racemase (EC 5.1.1.1), encoded by g.1354.peg.3214 [g102].
- 2 D-alanine + ATP => ADP + D-Alanyl-D-alanine + H+ + phosphate in the cytosol. D-alanine--D-alanine ligase (EC 6.3.2.4), encoded by Unknown [g14].
- N-acetyl-L-aspartate(2-) + H2O => acetate + L-aspartate(1-) in the cytosol. N-Acetyl-L-aspartate amidohydrolase (EC 3.5.1.15), encoded by g.1354.peg.43 [g439].
- L-aspartate(1-) + ATP + L-citrulline <=> AMP + N(omega)-(L-Arginino)succinate + H+ + Diphosphate in the cytosol. argininosuccinate synthase, reversible (EC 6.3.4.5), encoded by g.1354.peg.211 [g134].
- L-aspartate(1-) + ATP + L-glutamine + H2O => AMP + L-asparagine + L-glutamate(1-) + H+ + Diphosphate in the cytosol. asparagine synthase (glutamine-hydrolysing) (EC 6.3.5.4), encoded by g.1354.peg.3454 [g135].
- 2-Oxoglutarate + L-aspartate(1-) <=> L-glutamate(1-) + Oxaloacetate in the cytosol. aspartate transaminase (EC 2.6.1.1), encoded by g.1354.peg.930 [g142] or g.1354.peg.2684 [g143] or g.1354.peg.1617 [g144] or g.1354.peg.2051 [g145].
- L-aspartate(1-) + ATP + Ammonium => AMP + L-asparagine + H+ + Diphosphate in the cytosol. asparagine synthetase (EC 6.3.1.1), encoded by g.1354.peg.2485 [g136].
- L-aspartate(1-) + H2O + O2 => Hydrogen peroxide + Ammonium + Oxaloacetate in the cytosol. L-aspartate oxidase (EC 1.4.3.16), encoded by g.1354.peg.1394 [g141].

Genes: Unknown, g.1354.peg.3214, g.1354.peg.211, g.1354.peg.3454, g.1354.peg.2485, g.1354.peg.1394, g.1354.peg.930, g.1354.peg.2684, g.1354.peg.1617, g.1354.peg.2051, g.1354.peg.43

Subsystem: Alanine and Aspartate Metabolism